De Novo Triacylglycerol Biosynthesis TG(18:1(9Z)/14:1(9Z)/24:1(15Z)) (SMP0155073)

Organism: Bos taurus
Category: Metabolite Pathway / Metabolic
Propagated by homology from SMP0022250

Summary:
A triglyceride (TG, triacylglycerol, TAG, or triacylglyceride) is an ester derived from glycerol and three fatty acids. Triglycerides are the main constituents of body fat in humans and other animals, as well as vegetable fat. They are also present in the blood to enable the bidirectional transference of adipose fat and blood glucose from the liver, and are a major component of human skin oils. (Wikipedia) De novo biosynthesis of triglycerides is also known as the phosphatidic acid pathway, and it is mainly associated with the liver and adipose tissue. All membrane-localized enzymes are coloured dark green in the image. First, dihydroxyacetone phosphate (or glycerone phosphate) from glycolysis is used by the cytosolic enzyme glycerol-3-phosphate dehydrogenase [NAD(+)] to synthesize sn-glycerol 3-phosphate. Second, the mitochondrial outer membrane enzyme glycerol-3-phosphate acyltransferase esterifies an acyl-group to the sn-1 position of sn-glycerol 3-phosphate to form 1-acyl-sn-glycerol 3-phosphate (lysophosphatidic acid or LPA). The next three steps are localized to the endoplasmic reticulum membrane. The enzyme 1-acyl-sn-glycerol-3-phosphate acyltransferase converts LPA into phosphatidic acid (1,2-diacyl-sn-glycerol 3-phosphate) by esterifying an acyl-group to the sn-2 position of the glycerol backbone. Next, magnesium-dependent phosphatidate phosphatase catalyzes the conversion of phosphatidic acid into diacylglycerol. Last, the enzyme diacylglycerol O-acyltransferase synthesizes triacylglycerol from diacylglycerol and a fatty acyl-CoA.

Reactions among these elements:
1. Dihydroxyacetone phosphate + NADH => Glycerol 3-phosphate + NAD; enzyme: Glycerol-3-phosphate dehydrogenase [NAD(+)], cytoplasmic (GPD1)
2. Oleoyl-CoA + Glycerol 3-phosphate => Coenzyme A + LysoPA(18:1(9Z)/0:0); enzyme: Glycerol-3-phosphate acyltransferase (GNPAT), glycerol-3-phosphate acyltransferase
3. LysoPA(18:1(9Z)/0:0) + Myristoleoyl-CoA => Coenzyme A + PA(18:1(9Z)/14:1(9Z)); enzyme: 1-Acyl-sn-glycerol-3-phosphate acyltransferase
4. PA(18:1(9Z)/14:1(9Z)) + Water => DG(18:1(9Z)/14:1(9Z)/0:0) + Phosphate; enzyme: Phosphatidate phosphatase
5. DG(18:1(9Z)/14:1(9Z)/0:0) + Nervonoyl-CoA => TG(18:1(9Z)/14:1(9Z)/24:1(15Z)) + Coenzyme A; enzyme: Diacylglycerol O-acyltransferase

Proteins:
Glycerol-3-phosphate dehydrogenase [NAD(+)], cytoplasmic (GPD1, Q5EA88)

Metabolites:
Coenzyme A; DG(18:1(9Z)/14:1(9Z)/0:0); Dihydroxyacetone phosphate; Glycerol 3-phosphate; Hydrogen Ion; LysoPA(18:1(9Z)/0:0); Myristoleoyl-CoA; NAD; NADH; Nervonoyl-CoA; Oleoyl-CoA; PA(18:1(9Z)/14:1(9Z)); Phosphate; TG(18:1(9Z)/14:1(9Z)/24:1(15Z)); Water

References:
PMID 16305752, PMID 16276094, PMID 11860120, PMID 19393038, PMID 11827942, PMID 12077321